blankName (saracardoso/Metabolic_Models): Formation and hydrolysis of cholesterol esters
Organism: Homo sapiens
173 reactions and 4 genes.

- cholesterol-ester-laur + H2O → cholesterol + H+ + lauric acid in the lysosome. MAR03538 (EC 3.1.1.13), encoded by LIPA or CEL. KEGG R02115; MetaNetX MNXR107315.
- cholesterol-ester-tridec + H2O → cholesterol + H+ + tridecylic acid in the lysosome. MAR03539 (EC 3.1.1.13), encoded by LIPA or CEL. KEGG R02115; MetaNetX MNXR107315.
- cholesterol-ester-myrist + H2O → cholesterol + H+ + myristic acid in the lysosome. MAR03540 (EC 3.1.1.13), encoded by LIPA or CEL. KEGG R02115; MetaNetX MNXR107315.
- cholesterol-ester-9-tetrade + H2O → (9E)-tetradecenoic acid + cholesterol + H+ in the lysosome. MAR03541 (EC 3.1.1.13), encoded by LIPA or CEL. KEGG R02115; MetaNetX MNXR107315.
- cholesterol-ester-7-tetrade + H2O → (7Z)-tetradecenoic acid + cholesterol + H+ in the lysosome. MAR03542 (EC 3.1.1.13), encoded by LIPA or CEL. KEGG R02115; MetaNetX MNXR107315.
- cholesterol-ester-5-tetra + H2O → cholesterol + H+ + physeteric acid in the lysosome. MAR03543 (EC 3.1.1.13), encoded by LIPA or CEL. KEGG R02115; MetaNetX MNXR107315.
- cholesterol-ester-penta + H2O → cholesterol + H+ + pentadecylic acid in the lysosome. MAR03544 (EC 3.1.1.13), encoded by LIPA or CEL. KEGG R02115; MetaNetX MNXR107315.
- cholesterol-ester-palm + H2O → cholesterol + H+ + palmitate in the lysosome. MAR03545 (EC 3.1.1.13), encoded by LIPA or CEL. PMID 11230747, 8112342. KEGG R02115; MetaNetX MNXR105445, MNXR107315.
- cholesterol-ester-7-hexa + H2O → 7-palmitoleic acid + cholesterol + H+ in the lysosome. MAR03546 (EC 3.1.1.13), encoded by LIPA or CEL. KEGG R02115; MetaNetX MNXR107315.
- cholesterol-ester-palmn + H2O → cholesterol + H+ + palmitolate in the lysosome. MAR03547 (EC 3.1.1.13), encoded by LIPA or CEL. KEGG R02115; MetaNetX MNXR105446.
- cholesterol-ester-hepta + H2O → cholesterol + H+ + margaric acid in the lysosome. MAR03548 (EC 3.1.1.13), encoded by LIPA or CEL. KEGG R02115; MetaNetX MNXR107315.
- cholesterol-ester-10-hepta + H2O → (10Z)-heptadecenoic acid + cholesterol + H+ in the lysosome. MAR03549 (EC 3.1.1.13), encoded by LIPA or CEL. KEGG R02115; MetaNetX MNXR107315.
- cholesterol-ester-9-heptade + H2O → 9-heptadecylenic acid + cholesterol + H+ in the lysosome. MAR03550 (EC 3.1.1.13), encoded by LIPA or CEL. KEGG R02115; MetaNetX MNXR107315.
- cholesterol-ester-stea + H2O → cholesterol + H+ + stearate in the lysosome. MAR03551 (EC 3.1.1.13), encoded by LIPA or CEL. PMID 11230747, 8112342. KEGG R02115; MetaNetX MNXR107315.
- cholesterol-ester-ol + H2O → cholesterol + H+ + oleate in the lysosome. MAR03552 (EC 3.1.1.13), encoded by LIPA or CEL. PMID 11230747, 8112342. KEGG R02115; MetaNetX MNXR105447, MNXR107315.
- cholesterol-ester-13-octade + H2O → (13Z)-octadecenoic acid + cholesterol + H+ in the lysosome. MAR03553 (EC 3.1.1.13), encoded by LIPA or CEL. KEGG R02115; MetaNetX MNXR107315.
- cholesterol-ester-cis-vac + H2O → cholesterol + cis-vaccenic acid + H+ in the lysosome. MAR03554 (EC 3.1.1.13), encoded by LIPA or CEL. KEGG R02115; MetaNetX MNXR107315.
- cholesterol-ester-9-octa + H2O → cholesterol + elaidate + H+ in the lysosome. MAR03555 (EC 3.1.1.13), encoded by LIPA or CEL. KEGG R02115; MetaNetX MNXR107315.
- cholesterol-ester-7-octade + H2O → (7Z)-octadecenoic acid + cholesterol + H+ in the lysosome. MAR03556 (EC 3.1.1.13), encoded by LIPA or CEL. KEGG R02115; MetaNetX MNXR107315.
- cholesterol-ester-6,9-octa + H2O → (6Z,9Z)-octadecadienoic acid + cholesterol + H+ in the lysosome. MAR03557 (EC 3.1.1.13), encoded by LIPA or CEL. KEGG R02115; MetaNetX MNXR107315.
- cholesterol-ester-nanode + H2O → cholesterol + H+ + nonadecylic acid in the lysosome. MAR03558 (EC 3.1.1.13), encoded by LIPA or CEL. KEGG R02115; MetaNetX MNXR107315.
- cholesterol-ester-eico + H2O → cholesterol + eicosanoate + H+ in the lysosome. MAR03559 (EC 3.1.1.13), encoded by LIPA or CEL. KEGG R02115; MetaNetX MNXR107315.
- cholesterol-ester-13-eicose + H2O → (13Z)-eicosenoic acid + cholesterol + H+ in the lysosome. MAR03560 (EC 3.1.1.13), encoded by LIPA or CEL. KEGG R02115; MetaNetX MNXR107315.
- cholesterol-ester-11-eico + H2O → cholesterol + cis-gondoic acid + H+ in the lysosome. MAR03561 (EC 3.1.1.13), encoded by LIPA or CEL. KEGG R02115; MetaNetX MNXR107315.
- cholesterol-ester-9-eicose + H2O → 9-eicosenoic acid + cholesterol + H+ in the lysosome. MAR03562 (EC 3.1.1.13), encoded by LIPA or CEL. KEGG R02115; MetaNetX MNXR107315.
- cholesterol-ester-8,11-eico + H2O → 8,11-eicosadienoic acid + cholesterol + H+ in the lysosome. MAR03563 (EC 3.1.1.13), encoded by LIPA or CEL. KEGG R02115; MetaNetX MNXR107315.
- cholesterol-ester-5,8,11-eico + H2O → cholesterol + H+ + mead acid in the lysosome. MAR03564 (EC 3.1.1.13), encoded by LIPA or CEL. KEGG R02115; MetaNetX MNXR107315.
- cholesterol-ester-heneico + H2O → cholesterol + H+ + henicosanoic acid in the lysosome. MAR03565 (EC 3.1.1.13), encoded by LIPA or CEL. KEGG R02115; MetaNetX MNXR107315.
- cholesterol-ester-docosa + H2O → behenic acid + cholesterol + H+ in the lysosome. MAR03566 (EC 3.1.1.13), encoded by LIPA or CEL. KEGG R02115; MetaNetX MNXR107315.
- cholesterol-ester-13-docose + H2O → cholesterol + cis-erucic acid + H+ in the lysosome. MAR03567 (EC 3.1.1.13), encoded by LIPA or CEL. KEGG R02115; MetaNetX MNXR107315.
- cholesterol-ester-11-docose + H2O → cholesterol + cis-cetoleic acid + H+ in the lysosome. MAR03568 (EC 3.1.1.13), encoded by LIPA or CEL. KEGG R02115; MetaNetX MNXR107315.
- cholesterol-ester-trico + H2O → cholesterol + H+ + tricosanoic acid in the lysosome. MAR03569 (EC 3.1.1.13), encoded by LIPA or CEL. KEGG R02115; MetaNetX MNXR107315.
- cholesterol-ester-tetraco + H2O → cholesterol + H+ + lignocerate in the lysosome. MAR03570 (EC 3.1.1.13), encoded by LIPA or CEL. KEGG R02115; MetaNetX MNXR107315.
- cholesterol-ester-15-tetra + H2O → cholesterol + H+ + nervonic acid in the lysosome. MAR03571 (EC 3.1.1.13), encoded by LIPA or CEL. KEGG R02115; MetaNetX MNXR107315.
- cholesterol-ester-hexacosa + H2O → cerotic acid + cholesterol + H+ in the lysosome. MAR03572 (EC 3.1.1.13), encoded by LIPA or CEL. KEGG R02115; MetaNetX MNXR107315.
- cholesterol-ester-hexecose + H2O → cholesterol + H+ + ximenic acid in the lysosome. MAR03573 (EC 3.1.1.13), encoded by LIPA or CEL. KEGG R02115; MetaNetX MNXR107315.
- cholesterol-ester-linolen + H2O → cholesterol + H+ + linolenate in the lysosome. MAR03574 (EC 3.1.1.13), encoded by LIPA or CEL. KEGG R02115; MetaNetX MNXR107315.
- cholesterol-ester-6,9,12,15-octa + H2O → cholesterol + H+ + stearidonic acid in the lysosome. MAR03575 (EC 3.1.1.13), encoded by LIPA or CEL. KEGG R02115; MetaNetX MNXR107315.
- cholesterol-ester-8,11,14,17-eico + H2O → cholesterol + H+ + omega-3-arachidonic acid in the lysosome. MAR03576 (EC 3.1.1.13), encoded by LIPA or CEL. KEGG R02115; MetaNetX MNXR107315.
- cholesterol-ester-5,8,11,14,17-eico + H2O → cholesterol + EPA + H+ in the lysosome. MAR03577 (EC 3.1.1.13), encoded by LIPA or CEL. KEGG R02115; MetaNetX MNXR107315.
- cholesterol-ester-7,10,13,16,19-docosa + H2O → cholesterol + DPA + H+ in the lysosome. MAR03578 (EC 3.1.1.13), encoded by LIPA or CEL. KEGG R02115; MetaNetX MNXR107315.
- cholesterol-ester-9,12,15,18,21-tetra + H2O → (9Z,12Z,15Z,18Z,21Z)-TPA + cholesterol + H+ in the lysosome. MAR03579 (EC 3.1.1.13), encoded by LIPA or CEL. KEGG R02115; MetaNetX MNXR107315.
- cholesterol-ester-6,9,12,15,18,21-tetra + H2O → (6Z,9Z,12Z,15Z,18Z,21Z)-THA + cholesterol + H+ in the lysosome. MAR03580 (EC 3.1.1.13), encoded by LIPA or CEL. KEGG R02115; MetaNetX MNXR107315.
- cholesterol-ester-4,7,10,13,16,19-doco + H2O → cholesterol + DHA + H+ in the lysosome. MAR03581 (EC 3.1.1.13), encoded by LIPA or CEL. KEGG R02115; MetaNetX MNXR107315.
- cholesterol-ester-11,14,17-eico + H2O → (11Z,14Z,17Z)-eicosatrienoic acid + cholesterol + H+ in the lysosome. MAR03582 (EC 3.1.1.13), encoded by LIPA or CEL. KEGG R02115; MetaNetX MNXR107315.
- cholesterol-ester-13,16,19-doco + H2O → 13,16,19-docosatrienoic acid + cholesterol + H+ in the lysosome. MAR03583 (EC 3.1.1.13), encoded by LIPA or CEL. KEGG R02115; MetaNetX MNXR107315.
- cholesterol-ester-10,13,16,19-docosa + H2O → 10,13,16,19-docosatetraenoic acid + cholesterol + H+ in the lysosome. MAR03584 (EC 3.1.1.13), encoded by LIPA or CEL. KEGG R02115; MetaNetX MNXR107315.
- cholesterol-ester-12,15,18,21-tetracosa + H2O → 12,15,18,21-tetracosatetraenoic acid + cholesterol + H+ in the lysosome. MAR03585 (EC 3.1.1.13), encoded by LIPA or CEL. KEGG R02115; MetaNetX MNXR107315.
- cholesterol-ester-lin + H2O → cholesterol + H+ + linoleate in the lysosome. MAR03586 (EC 3.1.1.13), encoded by LIPA or CEL. PMID 11230747, 8112342. KEGG R02115; MetaNetX MNXR105448, MNXR107315.
- cholesterol-ester-gamma-lin + H2O → cholesterol + gamma-linolenate + H+ in the lysosome. MAR03587 (EC 3.1.1.13), encoded by LIPA or CEL. KEGG R02115; MetaNetX MNXR107315.
- cholesterol-ester-dihomo-gamma + H2O → cholesterol + dihomo-gamma-linolenate + H+ in the lysosome. MAR03588 (EC 3.1.1.13), encoded by LIPA or CEL. KEGG R02115; MetaNetX MNXR107315.
- cholesterol-ester-arach + H2O → arachidonate + cholesterol + H+ in the lysosome. MAR03589 (EC 3.1.1.13), encoded by LIPA or CEL. PMID 11230747, 8112342. KEGG R02115; MetaNetX MNXR105451, MNXR107315.
- cholesterol-ester-7,10,13,16-docosa + H2O → adrenic acid + cholesterol + H+ in the lysosome. MAR03590 (EC 3.1.1.13), encoded by LIPA or CEL. KEGG R02115; MetaNetX MNXR107315.
- cholesterol-ester-9,12,15,18-tetraco + H2O → (9Z,12Z,15Z,18Z)-TTA + cholesterol + H+ in the lysosome. MAR03591 (EC 3.1.1.13), encoded by LIPA or CEL. KEGG R02115; MetaNetX MNXR107315.
- cholesterol-ester-6,9,12,15,18-tetraco + H2O → (6Z,9Z,12Z,15Z,18Z)-TPA + cholesterol + H+ in the lysosome. MAR03592 (EC 3.1.1.13), encoded by LIPA or CEL. KEGG R02115; MetaNetX MNXR107315.
- cholesterol-ester-4,7,10,13,16-docosa + H2O → (4Z,7Z,10Z,13Z,16Z)-DPA + cholesterol + H+ in the lysosome. MAR03593 (EC 3.1.1.13), encoded by LIPA or CEL. KEGG R02115; MetaNetX MNXR107315.
- cholesterol-ester-11,14-eicosa + H2O → (11Z,14Z)-eicosadienoic acid + cholesterol + H+ in the lysosome. MAR03594 (EC 3.1.1.13), encoded by LIPA or CEL. KEGG R02115; MetaNetX MNXR107315.
- cholesterol-ester-13,16-docosa + H2O → (13Z,16Z)-docosadienoic acid + cholesterol + H+ in the lysosome. MAR03595 (EC 3.1.1.13), encoded by LIPA or CEL. KEGG R02115; MetaNetX MNXR107315.
- cholesterol-ester-10,13,16-docosa + H2O → 10,13,16-docosatriynoic acid + cholesterol + H+ in the lysosome. MAR03596 (EC 3.1.1.13), encoded by LIPA or CEL. KEGG R02115; MetaNetX MNXR107315.
- cholesterol + lauroyl-CoA → cholesterol-ester-laur + CoA in the endoplasmic reticulum. MAR03625 (EC 2.3.1.26), encoded by SOAT1 or SOAT2. KEGG R01461; MetaNetX MNXR107008.
- cholesterol-ester-laur + H2O → cholesterol + H+ + lauric acid in the endoplasmic reticulum. MAR03684 (EC 3.1.1.13), encoded by LIPA or CEL. KEGG R02115; MetaNetX MNXR107315.
- cholesterol + tridecanoyl-CoA → cholesterol-ester-tridec + CoA in the endoplasmic reticulum. MAR03626 (EC 2.3.1.26), encoded by SOAT1 or SOAT2. KEGG R01461; MetaNetX MNXR107008.
- cholesterol-ester-tridec + H2O → cholesterol + H+ + tridecylic acid in the endoplasmic reticulum. MAR03685 (EC 3.1.1.13), encoded by LIPA or CEL. KEGG R02115; MetaNetX MNXR107315.
- cholesterol + myristoyl-CoA → cholesterol-ester-myrist + CoA in the endoplasmic reticulum. MAR03627 (EC 2.3.1.26), encoded by SOAT1 or SOAT2. KEGG R01461; MetaNetX MNXR107008.
- cholesterol-ester-myrist + H2O → cholesterol + H+ + myristic acid in the endoplasmic reticulum. MAR03686 (EC 3.1.1.13), encoded by LIPA or CEL. KEGG R02115; MetaNetX MNXR107315.
- (9E)-tetradecenoyl-CoA + cholesterol → cholesterol-ester-9-tetrade + CoA in the endoplasmic reticulum. MAR03628 (EC 2.3.1.26), encoded by SOAT1 or SOAT2. KEGG R01461; MetaNetX MNXR107008.
- cholesterol-ester-9-tetrade + H2O → (9E)-tetradecenoic acid + cholesterol + H+ in the endoplasmic reticulum. MAR03687 (EC 3.1.1.13), encoded by LIPA or CEL. KEGG R02115; MetaNetX MNXR107315.
- (7Z)-tetradecenoyl-CoA + cholesterol → cholesterol-ester-7-tetrade + CoA in the endoplasmic reticulum. MAR03629 (EC 2.3.1.26), encoded by SOAT1 or SOAT2. KEGG R01461; MetaNetX MNXR107008.
- cholesterol-ester-7-tetrade + H2O → (7Z)-tetradecenoic acid + cholesterol + H+ in the endoplasmic reticulum. MAR03688 (EC 3.1.1.13), encoded by LIPA or CEL. KEGG R02115; MetaNetX MNXR107315.
- 5-tetradecenoyl-CoA + cholesterol → cholesterol-ester-5-tetra + CoA in the endoplasmic reticulum. MAR03630 (EC 2.3.1.26), encoded by SOAT1 or SOAT2. KEGG R01461; MetaNetX MNXR107008.
- cholesterol-ester-5-tetra + H2O → cholesterol + H+ + physeteric acid in the endoplasmic reticulum. MAR03689 (EC 3.1.1.13), encoded by LIPA or CEL. KEGG R02115; MetaNetX MNXR107315.
- cholesterol + pentadecanoyl-CoA → cholesterol-ester-penta + CoA in the endoplasmic reticulum. MAR03631 (EC 2.3.1.26), encoded by SOAT1 or SOAT2. KEGG R01461; MetaNetX MNXR107008.
- cholesterol-ester-penta + H2O → cholesterol + H+ + pentadecylic acid in the endoplasmic reticulum. MAR03690 (EC 3.1.1.13), encoded by LIPA or CEL. KEGG R02115; MetaNetX MNXR107315.
- cholesterol + palmitoyl-CoA → cholesterol-ester-palm + CoA in the endoplasmic reticulum. MAR03632 (EC 2.3.1.26), encoded by SOAT1 or SOAT2. PMID 2760547, 7822296, 9242919. KEGG R01461; MetaNetX MNXR105438, MNXR107008.
- cholesterol-ester-palm + H2O → cholesterol + H+ + palmitate in the endoplasmic reticulum. MAR03691 (EC 3.1.1.13), encoded by LIPA or CEL. PMID 11230747, 8112342. KEGG R02115; MetaNetX MNXR105445, MNXR107315.
- 7-hexadecenoyl-CoA + cholesterol → cholesterol-ester-7-hexa + CoA in the endoplasmic reticulum. MAR03633 (EC 2.3.1.26), encoded by SOAT1 or SOAT2. KEGG R01461; MetaNetX MNXR107008.
- cholesterol-ester-7-hexa + H2O → 7-palmitoleic acid + cholesterol + H+ in the endoplasmic reticulum. MAR03692 (EC 3.1.1.13), encoded by LIPA or CEL. KEGG R02115; MetaNetX MNXR107315.
- cholesterol + palmitoleoyl-CoA → cholesterol-ester-palmn + CoA in the endoplasmic reticulum. MAR03634 (EC 2.3.1.26), encoded by SOAT1 or SOAT2. PMID 2760547, 7822296, 9242919. KEGG R01461; MetaNetX MNXR105439, MNXR107008.
- cholesterol-ester-palmn + H2O → cholesterol + H+ + palmitolate in the endoplasmic reticulum. MAR03693 (EC 3.1.1.13), encoded by LIPA or CEL. PMID 11230747, 8112342. KEGG R02115; MetaNetX MNXR105446, MNXR107315.
- cholesterol + heptadecanoyl-CoA → cholesterol-ester-hepta + CoA in the endoplasmic reticulum. MAR03635 (EC 2.3.1.26), encoded by SOAT1 or SOAT2. KEGG R01461; MetaNetX MNXR107008.
- cholesterol-ester-hepta + H2O → cholesterol + H+ + margaric acid in the endoplasmic reticulum. MAR03694 (EC 3.1.1.13), encoded by LIPA or CEL. KEGG R02115; MetaNetX MNXR107315.
- (10Z)-heptadecenoyl-CoA + cholesterol → cholesterol-ester-10-hepta + CoA in the endoplasmic reticulum. MAR03636 (EC 2.3.1.26), encoded by SOAT1 or SOAT2. KEGG R01461; MetaNetX MNXR107008.
- cholesterol-ester-10-hepta + H2O → (10Z)-heptadecenoic acid + cholesterol + H+ in the endoplasmic reticulum. MAR03695 (EC 3.1.1.13), encoded by LIPA or CEL. KEGG R02115; MetaNetX MNXR107315.
- 9-heptadecenoyl-CoA + cholesterol → cholesterol-ester-9-heptade + CoA in the endoplasmic reticulum. MAR03637 (EC 2.3.1.26), encoded by SOAT1 or SOAT2. KEGG R01461; MetaNetX MNXR107008.
- cholesterol-ester-9-heptade + H2O → 9-heptadecylenic acid + cholesterol + H+ in the endoplasmic reticulum. MAR03696 (EC 3.1.1.13), encoded by LIPA or CEL. KEGG R02115; MetaNetX MNXR107315.
- cholesterol + stearoyl-CoA → cholesterol-ester-stea + CoA in the endoplasmic reticulum. MAR03638 (EC 2.3.1.26), encoded by SOAT1 or SOAT2. PMID 2760547, 7822296, 9242919. KEGG R01461; MetaNetX MNXR107008.
- cholesterol-ester-stea + H2O → cholesterol + H+ + stearate in the endoplasmic reticulum. MAR03697 (EC 3.1.1.13), encoded by LIPA or CEL. PMID 11230747, 8112342. KEGG R02115; MetaNetX MNXR107315.
- (13Z)-octadecenoyl-CoA + cholesterol → cholesterol-ester-13-octade + CoA in the endoplasmic reticulum. MAR03639 (EC 2.3.1.26), encoded by SOAT1 or SOAT2. KEGG R01461; MetaNetX MNXR107008.
- cholesterol-ester-13-octade + H2O → (13Z)-octadecenoic acid + cholesterol + H+ in the endoplasmic reticulum. MAR03698 (EC 3.1.1.13), encoded by LIPA or CEL. KEGG R02115; MetaNetX MNXR107315.
- cholesterol + cis-vaccenoyl-CoA → cholesterol-ester-cis-vac + CoA in the endoplasmic reticulum. MAR03640 (EC 2.3.1.26), encoded by SOAT1 or SOAT2. KEGG R01461; MetaNetX MNXR107008.
- cholesterol-ester-cis-vac + H2O → cholesterol + cis-vaccenic acid + H+ in the endoplasmic reticulum. MAR03699 (EC 3.1.1.13), encoded by LIPA or CEL. KEGG R02115; MetaNetX MNXR107315.
- cholesterol + oleoyl-CoA → cholesterol-ester-ol + CoA in the endoplasmic reticulum. MAR03641 (EC 2.3.1.26), encoded by SOAT1 or SOAT2. PMID 2760547, 7822296, 9242919. KEGG R01461; MetaNetX MNXR105440, MNXR107008.
- cholesterol-ester-ol + H2O → cholesterol + H+ + oleate in the endoplasmic reticulum. MAR03700 (EC 3.1.1.13), encoded by LIPA or CEL. PMID 11230747, 8112342. KEGG R02115; MetaNetX MNXR105447, MNXR107315.
- (9E)-octadecenoyl-CoA + cholesterol → cholesterol-ester-9-octa + CoA in the endoplasmic reticulum. MAR03642 (EC 2.3.1.26), encoded by SOAT1 or SOAT2. KEGG R01461; MetaNetX MNXR107008.
- cholesterol-ester-9-octa + H2O → cholesterol + elaidate + H+ in the endoplasmic reticulum. MAR03701 (EC 3.1.1.13), encoded by LIPA or CEL. KEGG R02115; MetaNetX MNXR107315.
- (7Z)-octadecenoyl-CoA + cholesterol → cholesterol-ester-7-octade + CoA in the endoplasmic reticulum. MAR03643 (EC 2.3.1.26), encoded by SOAT1 or SOAT2. KEGG R01461; MetaNetX MNXR107008.
- (6Z,9Z)-octadecadienoyl-CoA + cholesterol → cholesterol-ester-6,9-octa + CoA in the endoplasmic reticulum. MAR03644 (EC 2.3.1.26), encoded by SOAT1 or SOAT2. KEGG R01461; MetaNetX MNXR107008.
- cholesterol-ester-6,9-octa + H2O → (6Z,9Z)-octadecadienoic acid + cholesterol + H+ in the endoplasmic reticulum. MAR03703 (EC 3.1.1.13), encoded by LIPA or CEL. KEGG R02115; MetaNetX MNXR107315.
- cholesterol + nonadecanoyl-CoA → cholesterol-ester-nanode + CoA in the endoplasmic reticulum. MAR03645 (EC 2.3.1.26), encoded by SOAT1 or SOAT2. KEGG R01461; MetaNetX MNXR107008.
- cholesterol-ester-nanode + H2O → cholesterol + H+ + nonadecylic acid in the endoplasmic reticulum. MAR03704 (EC 3.1.1.13), encoded by LIPA or CEL. KEGG R02115; MetaNetX MNXR107315.
- cholesterol + eicosanoyl-CoA → cholesterol-ester-eico + CoA in the endoplasmic reticulum. MAR03646 (EC 2.3.1.26), encoded by SOAT1 or SOAT2. KEGG R01461; MetaNetX MNXR107008.
- cholesterol-ester-eico + H2O → cholesterol + eicosanoate + H+ in the endoplasmic reticulum. MAR03705 (EC 3.1.1.13), encoded by LIPA or CEL. KEGG R02115; MetaNetX MNXR107315.
- (13Z)-eicosenoyl-CoA + cholesterol → cholesterol-ester-13-eicose + CoA in the endoplasmic reticulum. MAR03647 (EC 2.3.1.26), encoded by SOAT1 or SOAT2. KEGG R01461; MetaNetX MNXR107008.
- cholesterol-ester-13-eicose + H2O → (13Z)-eicosenoic acid + cholesterol + H+ in the endoplasmic reticulum. MAR03706 (EC 3.1.1.13), encoded by LIPA or CEL. KEGG R02115; MetaNetX MNXR107315.
- (11Z)-eicosenoyl-CoA + cholesterol → cholesterol-ester-11-eico + CoA in the endoplasmic reticulum. MAR03648 (EC 2.3.1.26), encoded by SOAT1 or SOAT2. KEGG R01461; MetaNetX MNXR107008.
- cholesterol-ester-11-eico + H2O → cholesterol + cis-gondoic acid + H+ in the endoplasmic reticulum. MAR03707 (EC 3.1.1.13), encoded by LIPA or CEL. KEGG R02115; MetaNetX MNXR107315.
- 9-eicosenoyl-CoA + cholesterol → cholesterol-ester-9-eicose + CoA in the endoplasmic reticulum. MAR03649 (EC 2.3.1.26), encoded by SOAT1 or SOAT2. KEGG R01461; MetaNetX MNXR107008.
- cholesterol-ester-9-eicose + H2O → 9-eicosenoic acid + cholesterol + H+ in the endoplasmic reticulum. MAR03708 (EC 3.1.1.13), encoded by LIPA or CEL. KEGG R02115; MetaNetX MNXR107315.
- (8Z,11Z)-eicosadienoyl-CoA + cholesterol → cholesterol-ester-8,11-eico + CoA in the endoplasmic reticulum. MAR03650 (EC 2.3.1.26), encoded by SOAT1 or SOAT2. KEGG R01461; MetaNetX MNXR107008.
- cholesterol-ester-8,11-eico + H2O → 8,11-eicosadienoic acid + cholesterol + H+ in the endoplasmic reticulum. MAR03709 (EC 3.1.1.13), encoded by LIPA or CEL. KEGG R02115; MetaNetX MNXR107315.
- (5Z,8Z,11Z)-eicosatrienoyl-CoA + cholesterol → cholesterol-ester-5,8,11-eico + CoA in the endoplasmic reticulum. MAR03651 (EC 2.3.1.26), encoded by SOAT1 or SOAT2. KEGG R01461; MetaNetX MNXR107008.
- cholesterol-ester-5,8,11-eico + H2O → cholesterol + H+ + mead acid in the endoplasmic reticulum. MAR03710 (EC 3.1.1.13), encoded by LIPA or CEL. KEGG R02115; MetaNetX MNXR107315.
- cholesterol + heneicosanoyl-CoA → cholesterol-ester-heneico + CoA in the endoplasmic reticulum. MAR03652 (EC 2.3.1.26), encoded by SOAT1 or SOAT2. KEGG R01461; MetaNetX MNXR107008.
- cholesterol-ester-heneico + H2O → cholesterol + H+ + henicosanoic acid in the endoplasmic reticulum. MAR03711 (EC 3.1.1.13), encoded by LIPA or CEL. KEGG R02115; MetaNetX MNXR107315.
- cholesterol + docosanoyl-CoA → cholesterol-ester-docosa + CoA in the endoplasmic reticulum. MAR03653 (EC 2.3.1.26), encoded by SOAT1 or SOAT2. KEGG R01461; MetaNetX MNXR107008.
- cholesterol-ester-docosa + H2O → behenic acid + cholesterol + H+ in the endoplasmic reticulum. MAR03712 (EC 3.1.1.13), encoded by LIPA or CEL. KEGG R02115; MetaNetX MNXR107315.
- (13Z)-docosenoyl-CoA + cholesterol → cholesterol-ester-13-docose + CoA in the endoplasmic reticulum. MAR03654 (EC 2.3.1.26), encoded by SOAT1 or SOAT2. KEGG R01461; MetaNetX MNXR107008.
- cholesterol-ester-13-docose + H2O → cholesterol + cis-erucic acid + H+ in the endoplasmic reticulum. MAR03713 (EC 3.1.1.13), encoded by LIPA or CEL. KEGG R02115; MetaNetX MNXR107315.
- (11Z)-docosenoyl-CoA + cholesterol → cholesterol-ester-11-docose + CoA in the endoplasmic reticulum. MAR03655 (EC 2.3.1.26), encoded by SOAT1 or SOAT2. KEGG R01461; MetaNetX MNXR107008.
- cholesterol-ester-11-docose + H2O → cholesterol + cis-cetoleic acid + H+ in the endoplasmic reticulum. MAR03714 (EC 3.1.1.13), encoded by LIPA or CEL. KEGG R02115; MetaNetX MNXR107315.
- cholesterol + tricosanoyl-CoA → cholesterol-ester-trico + CoA in the endoplasmic reticulum. MAR03656 (EC 2.3.1.26), encoded by SOAT1 or SOAT2. KEGG R01461; MetaNetX MNXR107008.
- cholesterol-ester-trico + H2O → cholesterol + H+ + tricosanoic acid in the endoplasmic reticulum. MAR03715 (EC 3.1.1.13), encoded by LIPA or CEL. KEGG R02115; MetaNetX MNXR107315.
- cholesterol + tetracosanoyl-CoA → cholesterol-ester-tetraco + CoA in the endoplasmic reticulum. MAR03657 (EC 2.3.1.26), encoded by SOAT1 or SOAT2. KEGG R01461; MetaNetX MNXR107008.
- cholesterol-ester-tetraco + H2O → cholesterol + H+ + lignocerate in the endoplasmic reticulum. MAR03716 (EC 3.1.1.13), encoded by LIPA or CEL. KEGG R02115; MetaNetX MNXR107315.
- (15Z)-tetracosenoyl-CoA + cholesterol → cholesterol-ester-15-tetra + CoA in the endoplasmic reticulum. MAR03658 (EC 2.3.1.26), encoded by SOAT1 or SOAT2. KEGG R01461; MetaNetX MNXR107008.
- cholesterol-ester-15-tetra + H2O → cholesterol + H+ + nervonic acid in the endoplasmic reticulum. MAR03717 (EC 3.1.1.13), encoded by LIPA or CEL. KEGG R02115; MetaNetX MNXR107315.
- cholesterol + hexacosanoyl-CoA → cholesterol-ester-hexacosa + CoA in the endoplasmic reticulum. MAR03659 (EC 2.3.1.26), encoded by SOAT1 or SOAT2. KEGG R01461; MetaNetX MNXR107008.
- cholesterol-ester-hexacosa + H2O → cerotic acid + cholesterol + H+ in the endoplasmic reticulum. MAR03718 (EC 3.1.1.13), encoded by LIPA or CEL. KEGG R02115; MetaNetX MNXR107315.
- cholesterol + hexacosenoyl-CoA → cholesterol-ester-hexecose + CoA in the endoplasmic reticulum. MAR03660 (EC 2.3.1.26), encoded by SOAT1 or SOAT2. KEGG R01461; MetaNetX MNXR107008.
- cholesterol-ester-hexecose + H2O → cholesterol + H+ + ximenic acid in the endoplasmic reticulum. MAR03719 (EC 3.1.1.13), encoded by LIPA or CEL. KEGG R02115; MetaNetX MNXR107315.
- cholesterol + linolenoyl-CoA → cholesterol-ester-linolen + CoA in the endoplasmic reticulum. MAR03661 (EC 2.3.1.26), encoded by SOAT1 or SOAT2. PMID 2760547, 7822296, 9242919. KEGG R01461; MetaNetX MNXR105442, MNXR107008.
- cholesterol-ester-linolen + H2O → cholesterol + H+ + linolenate in the endoplasmic reticulum. MAR03720 (EC 3.1.1.13), encoded by LIPA or CEL. PMID 11230747, 8112342. KEGG R02115; MetaNetX MNXR105449, MNXR107315.
- (6Z,9Z,12Z,15Z)-octadecatetraenoyl-CoA + cholesterol → cholesterol-ester-6,9,12,15-octa + CoA in the endoplasmic reticulum. MAR03662 (EC 2.3.1.26), encoded by SOAT1 or SOAT2. KEGG R01461; MetaNetX MNXR107008.
- cholesterol-ester-6,9,12,15-octa + H2O → cholesterol + H+ + stearidonic acid in the endoplasmic reticulum. MAR03721 (EC 3.1.1.13), encoded by LIPA or CEL. KEGG R02115; MetaNetX MNXR107315.
- (8Z,11Z,14Z,17Z)-eicosatetraenoyl-CoA + cholesterol → cholesterol-ester-8,11,14,17-eico + CoA in the endoplasmic reticulum. MAR03663 (EC 2.3.1.26), encoded by SOAT1 or SOAT2. KEGG R01461; MetaNetX MNXR107008.
- cholesterol-ester-8,11,14,17-eico + H2O → cholesterol + H+ + omega-3-arachidonic acid in the endoplasmic reticulum. MAR03722 (EC 3.1.1.13), encoded by LIPA or CEL. KEGG R02115; MetaNetX MNXR107315.
- (5Z,8Z,11Z,14Z,17Z)-eicosapentaenoyl-CoA + cholesterol → cholesterol-ester-5,8,11,14,17-eico + CoA in the endoplasmic reticulum. MAR03664 (EC 2.3.1.26), encoded by SOAT1 or SOAT2. KEGG R01461; MetaNetX MNXR107008.
- cholesterol-ester-5,8,11,14,17-eico + H2O → cholesterol + EPA + H+ in the endoplasmic reticulum. MAR03723 (EC 3.1.1.13), encoded by LIPA or CEL. KEGG R02115; MetaNetX MNXR107315.
- (7Z,10Z,13Z,16Z,19Z)-docosapentaenoyl-CoA + cholesterol → cholesterol-ester-7,10,13,16,19-docosa + CoA in the endoplasmic reticulum. MAR03665 (EC 2.3.1.26), encoded by SOAT1 or SOAT2. KEGG R01461; MetaNetX MNXR107008.
- cholesterol-ester-7,10,13,16,19-docosa + H2O → cholesterol + DPA + H+ in the endoplasmic reticulum. MAR03724 (EC 3.1.1.13), encoded by LIPA or CEL. KEGG R02115; MetaNetX MNXR107315.
- (9Z,12Z,15Z,18Z,21Z)-tetracosapentaenoyl-CoA + cholesterol → cholesterol-ester-9,12,15,18,21-tetra + CoA in the endoplasmic reticulum. MAR03666 (EC 2.3.1.26), encoded by SOAT1 or SOAT2. KEGG R01461; MetaNetX MNXR107008.
- cholesterol-ester-9,12,15,18,21-tetra + H2O → (9Z,12Z,15Z,18Z,21Z)-TPA + cholesterol + H+ in the endoplasmic reticulum. MAR03725 (EC 3.1.1.13), encoded by LIPA or CEL. KEGG R02115; MetaNetX MNXR107315.
- (6Z,9Z,12Z,15Z,18Z,21Z)-tetracosahexaenoyl-CoA + cholesterol → cholesterol-ester-6,9,12,15,18,21-tetra + CoA in the endoplasmic reticulum. MAR03667 (EC 2.3.1.26), encoded by SOAT1 or SOAT2. KEGG R01461; MetaNetX MNXR107008.
- cholesterol-ester-6,9,12,15,18,21-tetra + H2O → (6Z,9Z,12Z,15Z,18Z,21Z)-THA + cholesterol + H+ in the endoplasmic reticulum. MAR03726 (EC 3.1.1.13), encoded by LIPA or CEL. KEGG R02115; MetaNetX MNXR107315.
- (4Z,7Z,10Z,13Z,16Z,19Z)-docosahexaenoyl-CoA + cholesterol → cholesterol-ester-4,7,10,13,16,19-doco + CoA in the endoplasmic reticulum. MAR03668 (EC 2.3.1.26), encoded by SOAT1 or SOAT2. KEGG R01461; MetaNetX MNXR107008.
- cholesterol-ester-4,7,10,13,16,19-doco + H2O → cholesterol + DHA + H+ in the endoplasmic reticulum. MAR03727 (EC 3.1.1.13), encoded by LIPA or CEL. KEGG R02115; MetaNetX MNXR107315.
- (11Z,14Z,17Z)-eicosatrienoyl-CoA + cholesterol → cholesterol-ester-11,14,17-eico + CoA in the endoplasmic reticulum. MAR03669 (EC 2.3.1.26), encoded by SOAT1 or SOAT2. KEGG R01461; MetaNetX MNXR107008.
- cholesterol-ester-11,14,17-eico + H2O → (11Z,14Z,17Z)-eicosatrienoic acid + cholesterol + H+ in the endoplasmic reticulum. MAR03728 (EC 3.1.1.13), encoded by LIPA or CEL. KEGG R02115; MetaNetX MNXR107315.
- 13,16,19-docosatrienoyl-CoA + cholesterol → cholesterol-ester-13,16,19-doco + CoA in the endoplasmic reticulum. MAR03670 (EC 2.3.1.26), encoded by SOAT1 or SOAT2. KEGG R01461; MetaNetX MNXR107008.
- cholesterol-ester-13,16,19-doco + H2O → 13,16,19-docosatrienoic acid + cholesterol + H+ in the endoplasmic reticulum. MAR03729 (EC 3.1.1.13), encoded by LIPA or CEL. KEGG R02115; MetaNetX MNXR107315.
- 10,13,16,19-docosatetraenoyl-CoA + cholesterol → cholesterol-ester-10,13,16,19-docosa + CoA in the endoplasmic reticulum. MAR03671 (EC 2.3.1.26), encoded by SOAT1 or SOAT2. KEGG R01461; MetaNetX MNXR107008.
- 12,15,18,21-tetracosatetraenoyl-CoA + cholesterol → cholesterol-ester-12,15,18,21-tetracosa + CoA in the endoplasmic reticulum. MAR03672 (EC 2.3.1.26), encoded by SOAT1 or SOAT2. KEGG R01461; MetaNetX MNXR107008.
- cholesterol + linoleoyl-CoA → cholesterol-ester-lin + CoA in the endoplasmic reticulum. MAR03673 (EC 2.3.1.26), encoded by SOAT1 or SOAT2. PMID 2760547, 7822296, 9242919. KEGG R01461; MetaNetX MNXR105441, MNXR107008.
- cholesterol-ester-lin + H2O → cholesterol + H+ + linoleate in the endoplasmic reticulum. MAR03732 (EC 3.1.1.13), encoded by LIPA or CEL. PMID 11230747, 8112342. KEGG R02115; MetaNetX MNXR105448, MNXR107315.
- cholesterol + gamma-linolenoyl-CoA → cholesterol-ester-gamma-lin + CoA in the endoplasmic reticulum. MAR03674 (EC 2.3.1.26), encoded by SOAT1 or SOAT2. PMID 2760547, 7822296, 9242919. KEGG R01461; MetaNetX MNXR105443, MNXR107008.
- cholesterol-ester-gamma-lin + H2O → cholesterol + gamma-linolenate + H+ in the endoplasmic reticulum. MAR03733 (EC 3.1.1.13), encoded by LIPA or CEL. PMID 11230747, 8112342. KEGG R02115; MetaNetX MNXR105450, MNXR107315.
- cholesterol + dihomo-gamma-linolenoyl-CoA → cholesterol-ester-dihomo-gamma + CoA in the endoplasmic reticulum. MAR03675 (EC 2.3.1.26), encoded by SOAT1 or SOAT2. KEGG R01461; MetaNetX MNXR107008.
- cholesterol-ester-dihomo-gamma + H2O → cholesterol + dihomo-gamma-linolenate + H+ in the endoplasmic reticulum. MAR03734 (EC 3.1.1.13), encoded by LIPA or CEL. KEGG R02115; MetaNetX MNXR107315.
- arachidonyl-CoA + cholesterol → cholesterol-ester-arach + CoA in the endoplasmic reticulum. MAR03676 (EC 2.3.1.26), encoded by SOAT1 or SOAT2. PMID 2760547, 7822296, 9242919. KEGG R01461; MetaNetX MNXR105444, MNXR107008.
- cholesterol-ester-arach + H2O → arachidonate + cholesterol + H+ in the endoplasmic reticulum. MAR03735 (EC 3.1.1.13), encoded by LIPA or CEL. PMID 11230747, 8112342. KEGG R02115; MetaNetX MNXR105451, MNXR107315.
- (7Z,10Z,13Z,16Z)-docosatetraenoyl-CoA + cholesterol → cholesterol-ester-7,10,13,16-docosa + CoA in the endoplasmic reticulum. MAR03677 (EC 2.3.1.26), encoded by SOAT1 or SOAT2. KEGG R01461; MetaNetX MNXR107008.
- cholesterol-ester-7,10,13,16-docosa + H2O → adrenic acid + cholesterol + H+ in the endoplasmic reticulum. MAR03736 (EC 3.1.1.13), encoded by LIPA or CEL. KEGG R02115; MetaNetX MNXR107315.
- (9Z,12Z,15Z,18Z)-tetracosatetraenoyl-CoA + cholesterol → cholesterol-ester-9,12,15,18-tetraco + CoA in the endoplasmic reticulum. MAR03678 (EC 2.3.1.26), encoded by SOAT1 or SOAT2. KEGG R01461; MetaNetX MNXR107008.
- cholesterol-ester-9,12,15,18-tetraco + H2O → (9Z,12Z,15Z,18Z)-TTA + cholesterol + H+ in the endoplasmic reticulum. MAR03737 (EC 3.1.1.13), encoded by LIPA or CEL. KEGG R02115; MetaNetX MNXR107315.
- (6Z,9Z,12Z,15Z,18Z)-tetracosapentaenoyl-CoA + cholesterol → cholesterol-ester-6,9,12,15,18-tetraco + CoA in the endoplasmic reticulum. MAR03679 (EC 2.3.1.26), encoded by SOAT1 or SOAT2. KEGG R01461; MetaNetX MNXR107008.
- cholesterol-ester-6,9,12,15,18-tetraco + H2O → (6Z,9Z,12Z,15Z,18Z)-TPA + cholesterol + H+ in the endoplasmic reticulum. MAR03738 (EC 3.1.1.13), encoded by LIPA or CEL. KEGG R02115; MetaNetX MNXR107315.
- (4Z,7Z,10Z,13Z,16Z)-docosapentaenoyl-CoA + cholesterol → cholesterol-ester-4,7,10,13,16-docosa + CoA in the endoplasmic reticulum. MAR03680 (EC 2.3.1.26), encoded by SOAT1 or SOAT2. KEGG R01461; MetaNetX MNXR107008.
- cholesterol-ester-4,7,10,13,16-docosa + H2O → (4Z,7Z,10Z,13Z,16Z)-DPA + cholesterol + H+ in the endoplasmic reticulum. MAR03739 (EC 3.1.1.13), encoded by LIPA or CEL. KEGG R02115; MetaNetX MNXR107315.
- (11Z,14Z)-eicosadienoyl-CoA + cholesterol → cholesterol-ester-11,14-eicosa + CoA in the endoplasmic reticulum. MAR03681 (EC 2.3.1.26), encoded by SOAT1 or SOAT2. KEGG R01461; MetaNetX MNXR107008.
- cholesterol-ester-11,14-eicosa + H2O → (11Z,14Z)-eicosadienoic acid + cholesterol + H+ in the endoplasmic reticulum. MAR03740 (EC 3.1.1.13), encoded by LIPA or CEL. KEGG R02115; MetaNetX MNXR107315.
- (13Z,16Z)-docosadienoyl-CoA + cholesterol → cholesterol-ester-13,16-docosa + CoA in the endoplasmic reticulum. MAR03682 (EC 2.3.1.26), encoded by SOAT1 or SOAT2. KEGG R01461; MetaNetX MNXR107008.
- cholesterol-ester-13,16-docosa + H2O → (13Z,16Z)-docosadienoic acid + cholesterol + H+ in the endoplasmic reticulum. MAR03741 (EC 3.1.1.13), encoded by LIPA or CEL. KEGG R02115; MetaNetX MNXR107315.
- 10,13,16-docosatrienoyl-CoA + cholesterol → cholesterol-ester-10,13,16-docosa + CoA in the endoplasmic reticulum. MAR03683 (EC 2.3.1.26), encoded by SOAT1 or SOAT2. KEGG R01461; MetaNetX MNXR107008.

Genes: LIPA, CEL, SOAT1, SOAT2